Cardiolipin Biosynthesis CL(i-13:0/14:0/i-16:0/21:0) (PW316346)

Organism: Mus musculus
Category: Metabolic
Propagated by homology from PW233294

Summary:
Cardiolipin (CL) is an important component of the inner mitochondrial membrane where it constitutes about 20% of the total lipid composition. It is essential for the optimal function of numerous enzymes that are involved in mitochondrial energy metabolism (Wikipedia). Cardiolipin biosynthesis occurs mainly in the mitochondria, but there also exists an alternative synthesis route for CDP-diacylglycerol that takes place in the endoplasmic reticulum. This second route may supplement this pathway. All membrane-localized enzymes are coloured dark green in the image. First, dihydroxyacetone phosphate (or glycerone phosphate) from glycolysis is used by the cytosolic enzyme glycerol-3-phosphate dehydrogenase [NAD(+)] to synthesize sn-glycerol 3-phosphate. Second, the mitochondrial outer membrane enzyme glycerol-3-phosphate acyltransferase esterifies an acyl-group to the sn-1 position of sn-glycerol 3-phosphate to form 1-acyl-sn-glycerol 3-phosphate (lysophosphatidic acid or LPA). Third, the enzyme 1-acyl-sn-glycerol-3-phosphate acyltransferase converts LPA into phosphatidic acid (PA or 1,2-diacyl-sn-glycerol 3-phosphate) by esterifying an acyl-group to the sn-2 position of the glycerol backbone. PA is then transferred to the inner mitochondrial membrane to continue cardiolipin synthesis. Fourth, magnesium-dependent phosphatidate cytidylyltransferase catalyzes the conversion of PA into CDP-diacylglycerol. Fifth, CDP-diacylglycerol--glycerol-3-phosphate 3-phosphatidyltransferase synthesizes phosphatidylglycerophosphate (PGP). Sixth, phosphatidylglycerophosphatase and protein-tyrosine phosphatase dephosphorylates PGP to form phosphatidylglycerol (PG). Last, cardiolipin synthase catalyzes the synthesis of cardiolipin by transferring a phosphatidyl group from a second CDP-diacylglycerol to PG. It requires a divalent metal cation cofactor.